One subsystem of filtered-Reactions.tbl (DriesClose/Validation-PaRMMoSaHN), a genome-scale metabolic model of an organism or community that the file does not name: 19 reactions and 1 gene.

1. ATP:cytidine 5'-phosphotransferase, EC 2.7.1.48
   ATP + Cytidine => H+ + ADP + CMP  (cytosol)
   Genes: HFBJIN_08440

2. UTP:cytidine 5'-phosphotransferase, EC 2.7.1.48
   UTP + Cytidine => H+ + UDP + CMP  (cytosol)
   Genes: HFBJIN_08440

3. GTP:cytidine 5'-phosphotransferase, EC 2.7.1.48
   GTP + Cytidine => H+ + GDP + CMP  (cytosol)
   Genes: HFBJIN_08440

4. ITP:cytidine 5'-phosphotransferase, EC 2.7.1.48
   Cytidine + ITP => H+ + CMP + IDP  (cytosol)
   Genes: HFBJIN_08440

5. ATP:uridine 5'-phosphotransferase, EC 2.7.1.48
   ATP + Uridine => H+ + ADP + UMP  (cytosol)
   Genes: HFBJIN_08440

6. UTP:uridine 5'-phosphotransferase, EC 2.7.1.48
   UTP + Uridine => H+ + UDP + UMP  (cytosol)
   Genes: HFBJIN_08440

7. GTP:uridine 5'-phosphotransferase, EC 2.7.1.48
   GTP + Uridine => H+ + UMP + GDP  (cytosol)
   Genes: HFBJIN_08440

8. ITP:uridine 5'-phosphotransferase, EC 2.7.1.48
   ITP + Uridine => H+ + UMP + IDP  (cytosol)
   Genes: HFBJIN_08440

9. dATP:cytidine 5'-phosphotransferase, EC 2.7.1.48
   Cytidine + dATP => H+ + CMP + dADP  (cytosol)
   Genes: HFBJIN_08440

10. dATP:uridine 5'-phosphotransferase, EC 2.7.1.48
   Uridine + dATP => H+ + UMP + dADP  (cytosol)
   Genes: HFBJIN_08440

11. dGTP:uridine 5'-phosphotransferase, EC 2.7.1.48
   Uridine + dGTP => H+ + UMP + dGDP  (cytosol)
   Genes: HFBJIN_08440

12. dGTP:cytidine 5'-phosphotransferase, EC 2.7.1.48
   Cytidine + dGTP => H+ + CMP + dGDP  (cytosol)
   Genes: HFBJIN_08440

13. dTTP:cytidine 5'-phosphotransferase, EC 2.7.1.48
   Cytidine + TTP => H+ + CMP + dTDP  (cytosol)
   Genes: HFBJIN_08440

14. dTTP:uridine 5'-phosphotransferase, EC 2.7.1.48
   Uridine + TTP => H+ + UMP + dTDP  (cytosol)
   Genes: HFBJIN_08440

15. dCTP:uridine 5'-phosphotransferase, EC 2.7.1.48
   Uridine + dCTP => H+ + UMP + dCDP  (cytosol)
   Genes: HFBJIN_08440

16. dUTP:uridine 5'-phosphotransferase, EC 2.7.1.48
   Uridine + dUTP => H+ + UMP + dUDP  (cytosol)
   Genes: HFBJIN_08440

17. dCTP:cytidine 5'-phosphotransferase, EC 2.7.1.48
   Cytidine + dCTP => H+ + CMP + dCDP  (cytosol)
   Genes: HFBJIN_08440

18. dUTP:cytidine 5'-phosphotransferase, EC 2.7.1.48
   Cytidine + dUTP => H+ + CMP + dUDP  (cytosol)
   Genes: HFBJIN_08440

19. ATP:5-fluorouridine 5'-phosphotransferase, EC 2.7.1.48
   ATP + 5-Fluorouridine => ADP + 5-Fluorouridine monophosphate  (cytosol)
   Genes: HFBJIN_08440

Subsystem: pyrimidine ribonucleosides salvage I